One subsystem of Streptococcus_criceti_MAG_01_testmultiplegenomes (TheMEMOLab/SalmonMicrobialGenomeAtlas_SMGA), a genome-scale metabolic model of Streptococcus criceti: 17 reactions and 25 genes.
The model file names no subsystems; reactions are grouped by the subsystem or pathway that their identifiers have in BiGG, VMH, KEGG or MetaCyc, so a group may be only a fragment of its pathway.

reaction | equation | compartment | EC | gene rule | PMID
ATP oxaloacetate carboxy lyase transphosphorylatingphosphoenolpyruvate forming | ATP + Oxaloacetate → ADP + CO2 + Phosphoenolpyruvate | cytosol | 4.1.1.49 | Streptococcus_criceti_MAG_01__testmultiplegenomes.RAST.CDS.1201 | -
ATP pyruvate 2 O phosphotransferase | H+ + ADP + Phosphoenolpyruvate → ATP + Pyruvate | cytosol | 2.7.1.40 | Streptococcus_criceti_MAG_01__testmultiplegenomes.RAST.CDS.1255 | -
pyruvate thiamin diphosphate acetaldehydetransferase decarboxylating | H+ + Pyruvate + Thiamine diphosphate → CO2 + Hydroxy ethyl Thiamin diphosphate | cytosol | 1.2.4.1, 2.2.1.6, 4.1.1.1 | Streptococcus_criceti_MAG_01__testmultiplegenomes.RAST.CDS.2362 or (Streptococcus_criceti_MAG_01__testmultiplegenomes.RAST.CDS.2342 and Streptococcus_criceti_MAG_01__testmultiplegenomes.RAST.CDS.2341) or (Streptococcus_criceti_MAG_01__testmultiplegenomes.RAST.CDS.1507 and Streptococcus_criceti_MAG_01__testmultiplegenomes.RAST.CDS.1508) | -
R03270 | Hydroxy ethyl Thiamin diphosphate + Lipoamide → Thiamine diphosphate + S-Acetyldihydrolipoamide | cytosol | 1.2.4.1 | Streptococcus_criceti_MAG_01__testmultiplegenomes.RAST.CDS.1507 and Streptococcus_criceti_MAG_01__testmultiplegenomes.RAST.CDS.1508 | -
acetyl CoA enzyme N6 dihydrolipoyllysine S acetyltransferase | CoA + S-Acetyldihydrolipoamide → Acetyl-CoA + Dihydrolipoamide | cytosol | 2.3.1.12 | Streptococcus_criceti_MAG_01__testmultiplegenomes.RAST.CDS.1506 | -
S Lactate NAD plus oxidoreductase | NAD+ + L-Lactate ⇌ H+ + Pyruvate + NADH | cytosol | 1.1.1.27 | Streptococcus_criceti_MAG_01__testmultiplegenomes.RAST.CDS.2078 or Streptococcus_criceti_MAG_01__testmultiplegenomes.RAST.CDS.1440 | -
2 phospho D glycerate hydro lyase phosphoenolpyruvate forming | D-Glycerate 2-phosphate ⇌ H2O + Phosphoenolpyruvate | cytosol | 4.2.1.11 | Streptococcus_criceti_MAG_01__testmultiplegenomes.RAST.CDS.836 | -
ethanol NAD plus oxidoreductase | NAD+ + Ethanol ⇌ H+ + NADH + Acetaldehyde | cytosol | 1.1.1.1, 1.1.1.71 | Streptococcus_criceti_MAG_01__testmultiplegenomes.RAST.CDS.230 or Streptococcus_criceti_MAG_01__testmultiplegenomes.RAST.CDS.638 or Streptococcus_criceti_MAG_01__testmultiplegenomes.RAST.CDS.1399 or Streptococcus_criceti_MAG_01__testmultiplegenomes.RAST.CDS.1398 | -
alpha D Glucose 1 phosphate 1 6 phosphomutase | D-Glucose 6-phosphate → D-Glucose 1-phosphate | cytosol | 5.4.2.2, 5.4.2.5 | Streptococcus_criceti_MAG_01__testmultiplegenomes.RAST.CDS.1483 | -
D glyceraldehyde 3 phosphate aldose ketose isomerase | Glyceraldehyde 3-phosphate ⇌ Dihydroxyacetone phosphate | cytosol | 5.3.1.1 | Streptococcus_criceti_MAG_01__testmultiplegenomes.RAST.CDS.1523 | -
D glyceraldehyde 3 phosphate NADP plus oxidoreductase | H2O + NADP+ + Glyceraldehyde 3-phosphate → 2 H+ + NADPH + 3-Phospho-D-glycerate | cytosol | 1.2.1.9 | Streptococcus_criceti_MAG_01__testmultiplegenomes.RAST.CDS.1526 | -
ATP 3 phospho D glycerate 1 phosphotransferase | ATP + 3-Phospho-D-glycerate ⇌ ADP + 3-Phospho-D-glyceroyl phosphate | cytosol | 2.7.2.3 | Streptococcus_criceti_MAG_01__testmultiplegenomes.RAST.CDS.2249 | -
D glyceraldehyde 3 phosphate NAD plus oxidoreductase phosphorylating | Phosphate + NAD+ + Glyceraldehyde 3-phosphate ⇌ H+ + NADH + 3-Phospho-D-glyceroyl phosphate | cytosol | 1.2.1.12, 1.2.1.59 | Streptococcus_criceti_MAG_01__testmultiplegenomes.RAST.CDS.2248 | -
2 Phospho D glycerate 2 3 phosphomutase | D-Glycerate 2-phosphate ⇌ 3-Phospho-D-glycerate | cytosol | 5.4.2.1, 5.4.2.11, 5.4.2.12 | Streptococcus_criceti_MAG_01__testmultiplegenomes.RAST.CDS.683 | -
Arbutin 6 phosphate glucohydrolase | H2O + Arbutin 6-phosphate → Beta D glucose 6 phosphate + Hydroquinone | cytosol | 3.2.1.86 | Streptococcus_criceti_MAG_01__testmultiplegenomes.RAST.CDS.602 or Streptococcus_criceti_MAG_01__testmultiplegenomes.RAST.CDS.2324 or Streptococcus_criceti_MAG_01__testmultiplegenomes.RAST.CDS.1772 | -
beta D Glucose 6 phosphate ketol isomerase | Beta D glucose 6 phosphate ⇌ D-Fructose 6-phosphate | cytosol | 5.3.1.9 | Streptococcus_criceti_MAG_01__testmultiplegenomes.RAST.CDS.1229 | -
Salicin 6 phosphate glucohydrolase | H2O + salc6p → Beta D glucose 6 phosphate + 2 Hydroxymethyl phenol | cytosol | 3.2.1.86 | Streptococcus_criceti_MAG_01__testmultiplegenomes.RAST.CDS.1772 or Streptococcus_criceti_MAG_01__testmultiplegenomes.RAST.CDS.602 or Streptococcus_criceti_MAG_01__testmultiplegenomes.RAST.CDS.2324 | -

Subsystem: Glycolysis / Gluconeogenesis